Purine metabolism in an organism or community that the file does not name
Subsystem of HOT1A3_2OrMore_gapfill_model_SEED_model (wosnat/HOT1A3-model), a genome-scale metabolic model of an organism or community that the file does not name. It holds 82 reactions and 70 genes.
The model file names no subsystems; reactions are grouped by the subsystem or pathway that their identifiers have in BiGG, VMH, KEGG or MetaCyc, so a group may be only a fragment of its pathway.

1. ATP phosphohydrolase (protein-secreting) (rxn00062_c0), EC 3.6.1.15, 3.6.1.3, 3.6.1.5
   H2O + ATP → ADP + Phosphate + H+  (cytosol_0)
   Genes: ACZ81_RS02280 or ACZ81_RS00805 or ACZ81_RS06405 or ACZ81_RS00350 or ACZ81_RS03565 or ACZ81_RS18095 or ACZ81_RS18375 or ACZ81_RS04515 or ACZ81_RS00780 or ACZ81_RS06400 or ACZ81_RS00560

2. XTP pyrophosphohydrolase (rxn01962_c0), EC 3.6.1.-, 3.6.1.19, 3.6.1.66
   H2O + XTP → PPi + 2 H+ + XMP  (cytosol_0)
   Genes: ACZ81_RS04510

3. Xanthosine-5'-phosphate:L-glutamine amido-ligase (AMP-forming) (rxn00917_c0), EC 6.3.5.2
   H2O + ATP + L-Glutamine + XMP → PPi + AMP + L-Glutamate + 3 H+ + GMP  (cytosol_0)
   Genes: ACZ81_RS13425

4. Guanosine 5'-monophosphate phosphohydrolase (rxn00913_c0), EC 3.1.3.5
   H2O + GMP → Phosphate + Guanosine  (cytosol_0)
   Genes: ACZ81_RS03135 or ACZ81_RS19360

5. guanosine phosphate alpha D ribosyltransferase (rxn01548_c0), EC 2.4.2.1, 2.4.2.15
   Phosphate + Guanosine ⇌ Guanine + Ribose 1-phosphate  (cytosol_0)
   Genes: ACZ81_RS05325

6. GMP diphosphate 5 phospho alpha D ribosyltransferase (rxn00915_c0), EC 2.4.2.22, 2.4.2.7, 2.4.2.8
   PRPP + Guanine → PPi + H+ + GMP  (cytosol_0)
   Genes: ACZ81_RS08170 or ACZ81_RS12820

7. ATP GMP phosphotransferase (rxn00239_c0), EC 2.7.4.8
   ATP + H+ + GMP ⇌ ADP + GDP  (cytosol_0)
   Genes: ACZ81_RS00535

8. Guanine aminohydrolase (rxn01225_c0), EC 3.5.4.3
   H2O + H+ + Guanine → NH3 + XAN  (cytosol_0)
   Genes: ACZ81_RS07780

9. hypoxanthine NAD plus oxidoreductase (rxn01297_c0), EC 1.17.1.4
   H2O + NAD + HYXN ⇌ NADH + H+ + XAN  (cytosol_0)
   Genes: ACZ81_RS07805 or ACZ81_RS14180 or ACZ81_RS07800 or ACZ81_RS14185 or ACZ81_RS14175

10. xanthine:NAD+ oxidoreductase (rxn01522_c0), EC 1.1.1.204, 1.17.1.4
   H2O + NAD + XAN → NADH + H+ + Urate  (cytosol_0)
   Genes: ACZ81_RS14175 or ACZ81_RS14185 or ACZ81_RS07805 or ACZ81_RS07800 or ACZ81_RS14180

11. Xanthosine ribohydrolase (rxn01545_c0), EC 3.2.2.1, 3.2.2.8
   H2O + Xanthosine ⇌ D-Ribose + XAN  (cytosol_0)
   Genes: ACZ81_RS14570

12. Adenosine ribohydrolase (rxn00927_c0), EC 3.2.2.1, 3.2.2.7, 3.2.2.8
   H2O + Adenosine ⇌ D-Ribose + Adenine  (cytosol_0)
   Genes: ACZ81_RS14570

13. Inosine ribohydrolase (rxn01299_c0), EC 3.2.2.1, 3.2.2.2, 3.2.2.8
   H2O + Inosine ⇌ D-Ribose + HYXN  (cytosol_0)
   Genes: ACZ81_RS14570

14. Guanosine ribohydrolase (rxn01226_c0), EC 3.2.2.1, 3.2.2.8
   H2O + Guanosine ⇌ D-Ribose + Guanine  (cytosol_0)
   Genes: ACZ81_RS14570

15. IMP diphosphate phospho D ribosyltransferase (rxn00836_c0), EC 2.4.2.8
   PRPP + HYXN → PPi + H+ + IMP  (cytosol_0)
   Genes: ACZ81_RS08170

16. IMP:L-aspartate ligase (GDP-forming) (rxn00838_c0), EC 6.3.4.4
   GTP + L-Aspartate + IMP → Phosphate + GDP + 2 H+ + Adenylosuccinate  (cytosol_0)
   Genes: ACZ81_RS02370

17. N6 1 2 dicarboxyethylAMP AMP lyase fumarate forming (rxn00800_c0), EC 4.3.2.2
   Adenylosuccinate ⇌ AMP + Fumarate  (cytosol_0)
   Genes: ACZ81_RS09180

18. 1 5 Phosphoribosyl 5 amino 4 N succinocarboxamide imidazole AMP lyase (rxn03136_c0), EC 4.3.2.2
   SAICAR ⇌ H+ + Fumarate + AICAR  (cytosol_0)
   Genes: ACZ81_RS09180

19. 1 5 Phosphoribosyl 5 amino 4 imidazolecarboxamide pyrophosphate phosphoribosyltransferase (rxn03039_c0), EC 2.4.2.7
   PPi + H+ + AICAR ⇌ PRPP + 5-Amino-4-imidazolecarboxyamide  (cytosol_0)
   Genes: ACZ81_RS12820

20. AMP diphosphate phospho D ribosyltransferase (rxn00139_c0), EC 2.4.2.7, 2.4.2.8
   PRPP + Adenine → PPi + AMP + H+  (cytosol_0)
   Genes: ACZ81_RS12820

21. 5 phosphoribosylamine diphosphate phospho alpha D ribosyltransferase glutamate amidating (rxn00790_c0), EC 2.4.2.14
   H2O + L-Glutamine + PRPP → PPi + L-Glutamate + H+ + 5-Phosphoribosylamine  (cytosol_0)
   Genes: ACZ81_RS12265

22. 5-Phospho-D-ribosylamine:glycine ligase (ADP-forming) (rxn02895_c0), EC 6.3.4.13
   ATP + Glycine + 5-Phosphoribosylamine → ADP + Phosphate + H+ + GAR  (cytosol_0)
   Genes: ACZ81_RS19210

23. 10 Formyltetrahydrofolate 5 phosphoribosylglycinamide formyltransferase (rxn03004_c0), EC 2.1.2.2
   10-Formyltetrahydrofolate + GAR ⇌ H+ + Tetrahydrofolate + N-Formyl-GAR  (cytosol_0)
   Genes: ACZ81_RS10825

24. 10 Formyltetrahydrofolate 5 phosphoribosyl 5 amino 4 imidazolecarboxamide formyltransferase (rxn03137_c0), EC 2.1.2.3
   10-Formyltetrahydrofolate + AICAR ⇌ Tetrahydrofolate + FAICAR  (cytosol_0)
   Genes: ACZ81_RS19200

25. IMP 1,2-hydrolase (decyclizing) (rxn00832_c0), EC 2.1.2.3, 3.5.4.10
   H2O + IMP ⇌ FAICAR  (cytosol_0)
   Genes: ACZ81_RS19200

26. 5 Phosphoribosylformylglycinamide L glutamine amido ligase ADP forming (rxn03084_c0), EC 6.3.5.3
   H2O + ATP + L-Glutamine + N-Formyl-GAR → ADP + Phosphate + L-Glutamate + H+ + 5'-Phosphoribosylformylglycinamidine  (cytosol_0)
   Genes: ACZ81_RS04940

27. 2 Formamido N1 5 phosphoribosylacetamidine cyclo ligase ADP forming (rxn02937_c0), EC 6.3.3.1
   ATP + 5'-Phosphoribosylformylglycinamidine → ADP + Phosphate + H+ + AIR  (cytosol_0)
   Genes: ACZ81_RS10820

28. 5 amino 1 5 phospho D ribosylimidazole carbon dioxide ligase ADP forming (rxn05114_c0), EC 6.3.4.18
   ATP + H2CO3 + AIR → ADP + Phosphate + H+ + 5-phosphoribosyl-5-carboxyaminoimidazole  (cytosol_0)
   Genes: ACZ81_RS02315

29. 5-carboxyamino-1-(5-phospho-D-ribosyl)imidazole carboxymutase (rxn05115_c0), EC 5.4.99.18
   5-phosphoribosyl-5-carboxyaminoimidazole ⇌ 5'-Phosphoribosyl-4-carboxy-5-aminoimidazole  (cytosol_0)
   Genes: ACZ81_RS02310

30. 1-(5-Phospho-D-ribosyl)-5-amino-4-imidazolecarboxylate carboxy-lyase (rxn02938_c0), EC 4.1.1.21
   H+ + 5'-Phosphoribosyl-4-carboxy-5-aminoimidazole → CO2 + AIR  (cytosol_0)
   Genes: ACZ81_RS02310

31. 1 5 Phosphoribosyl 5 amino 4 carboxyimidazole L aspartate ligase ADP forming (rxn03147_c0), EC 6.3.2.6
   ATP + L-Aspartate + 5'-Phosphoribosyl-4-carboxy-5-aminoimidazole → ADP + Phosphate + H+ + SAICAR  (cytosol_0)
   Genes: ACZ81_RS10750

32. Inosine 5'-monophosphate phosphohydrolase (rxn00831_c0), EC 3.1.3.5, 3.1.3.99
   H2O + IMP → Phosphate + Inosine  (cytosol_0)
   Genes: ACZ81_RS19360 or ACZ81_RS03135

33. inosine phosphate alpha D ribosyltransferase (rxn01358_c0), EC 2.4.2.1, 2.4.2.15
   Phosphate + Inosine ⇌ HYXN + Ribose 1-phosphate  (cytosol_0)
   Genes: ACZ81_RS05325

34. Adenosine phosphate alpha D ribosyltransferase (rxn01138_c0), EC 2.4.2.1
   Phosphate + Adenosine ⇌ Adenine + Ribose 1-phosphate  (cytosol_0)
   Genes: ACZ81_RS05325

35. Adenine aminohydrolase (rxn00926_c0), EC 3.5.4.2
   H2O + H+ + Adenine → NH3 + HYXN  (cytosol_0)
   Genes: ACZ81_RS15165 or ACZ81_RS07830

36. AMP phosphoribohydrolase (rxn00131_c0), EC 3.2.2.4
   H2O + AMP ⇌ ribose-5-phosphate + Adenine  (cytosol_0)
   Genes: ACZ81_RS04755

37. Xanthosine:orthophosphate ribosyltransferase (rxn01649_c0), EC 2.4.2.-, 2.4.2.1
   Phosphate + Xanthosine ⇌ XAN + Ribose 1-phosphate  (cytosol_0)
   Genes: ACZ81_RS05325

38. IMP:NAD+ oxidoreductase (rxn00834_c0), EC 1.1.1.205
   H2O + NAD + IMP ⇌ NADH + H+ + XMP  (cytosol_0)
   Genes: ACZ81_RS13430

39. Xanthosine-5'-phosphate:ammonia ligase (AMP-forming) (rxn00916_c0), EC 6.3.4.1, 6.3.5.2
   ATP + NH3 + XMP → PPi + AMP + 3 H+ + GMP  (cytosol_0)
   Genes: ACZ81_RS13425

40. Xanthosine 5'-phosphate phosphohydrolase (rxn01961_c0), EC 3.1.3.5
   H2O + XMP → Phosphate + Xanthosine  (cytosol_0)
   Genes: ACZ81_RS03135 or ACZ81_RS19360

41. ATP:AMP phosphotransferase (rxn00097_c0), EC 2.7.4.3
   ATP + AMP + H+ ⇌ 2 ADP  (cytosol_0)
   Genes: ACZ81_RS12780

42. ATP ADP phosphatransferase (rxn14003_c0)
   ⇌
   Genes: ACZ81_RS13495

43. ATP GDP phosphotransferase (rxn00237_c0), EC 2.7.4.6
   ATP + GDP ⇌ ADP + GTP  (cytosol_0)
   Genes: ACZ81_RS13495

44. Adenosine 5'-monophosphate phosphohydrolase (rxn00132_c0), EC 3.1.3.5
   H2O + AMP → Phosphate + Adenosine  (cytosol_0)
   Genes: ACZ81_RS19360 or ACZ81_RS03135

45. Adenosine aminohydrolase (rxn01137_c0), EC 3.5.4.4
   H2O + H+ + Adenosine → NH3 + Inosine  (cytosol_0)
   Genes: ACZ81_RS07830 or ACZ81_RS07870 or ACZ81_RS15165 or ACZ81_RS14300

46. P1 P4 bis5 adenosyl tetraphosphate nucleotidebisphosphohydrolase (rxn00095_c0), EC 3.6.1.41
   H2O + AppppA → 2 ADP  (cytosol_0)
   Genes: ACZ81_RS03480

47. ADPribose ribophosphohydrolase (rxn00775_c0), EC 3.6.1.-, 3.6.1.13, 3.6.1.21
   H2O + ADPribose → AMP + 2 H+ + ribose-5-phosphate  (cytosol_0)
   Genes: ACZ81_RS02940 or ACZ81_RS07115 or ACZ81_RS19365

48. 2 Deoxyadenosine 5 diphosphate oxidized thioredoxin 2 oxidoreductase (rxn05231_c0), EC 1.17.4.1
   ADP + trdrd → H2O + dADP + trdox  (cytosol_0)
   Genes: ACZ81_RS10705 or ACZ81_RS10700

49. ATP dAMP phosphotransferase (rxn01127_c0), EC 2.7.4.11, 2.7.4.3
   ATP + H+ + dAMP ⇌ ADP + dADP  (cytosol_0)
   Genes: ACZ81_RS12780

50. dATP pyruvate 2 O phosphotransferase (rxn00840_c0), EC 2.7.1.40
   Pyruvate + dATP ⇌ Phosphoenolpyruvate + H+ + dADP  (cytosol_0)
   Genes: ACZ81_RS11765

51. dGTP pyruvate 2 O phosphotransferase (rxn01354_c0), EC 2.7.1.40
   Pyruvate + dGTP ⇌ Phosphoenolpyruvate + H+ + dGDP  (cytosol_0)
   Genes: ACZ81_RS11765

52. ATP:(d)GMP phosphotransferase (rxn01509_c0), EC 2.7.4.12, 2.7.4.8
   ATP + H+ + dGMP ⇌ ADP + dGDP  (cytosol_0)
   Genes: ACZ81_RS00535

53. ATP dGDP phosphotransferase (rxn01353_c0), EC 2.7.4.6
   ATP + dGDP ⇌ ADP + dGTP  (cytosol_0)
   Genes: ACZ81_RS13495

54. dGTP triphosphohydrolase (rxn01352_c0), EC 3.1.5.1
   H2O + dGTP ⇌ Deoxyguanosine + Triphosphate  (cytosol_0)
   Genes: ACZ81_RS11250

55. 2 Deoxyguanosine 5 triphosphate diphosphohydrolase (rxn01351_c0), EC 3.6.1.-, 3.6.1.19
   H2O + dGTP → PPi + 2 H+ + dGMP  (cytosol_0)
   Genes: ACZ81_RS04510

56. 2'-Deoxyguanosine 5'-monophosphate phosphohydrolase (rxn01445_c0), EC 3.1.3.5
   H2O + dGMP → Phosphate + Deoxyguanosine  (cytosol_0)
   Genes: ACZ81_RS11245 or ACZ81_RS03135 or ACZ81_RS19360

57. ATP dADP phosphotransferase (rxn00839_c0), EC 2.7.4.6
   ATP + dADP ⇌ ADP + dATP  (cytosol_0)
   Genes: ACZ81_RS13495

58. ATP:sulfate adenylyltransferase (rxn00379_c0), EC 2.7.7.4
   ATP + Sulfate → PPi + APS  (cytosol_0)
   Genes: ACZ81_RS06095 or ACZ81_RS06080

59. ATP:adenylylsulfate 3'-phosphotransferase (rxn00361_c0), EC 2.7.1.25
   ATP + APS → ADP + 3-phosphoadenylylsulfate + H+  (cytosol_0)
   Genes: ACZ81_RS06090

60. GTP pyruvate 2 O phosphotransferase (rxn00304_c0), EC 2.7.1.40
   Pyruvate + GTP → GDP + Phosphoenolpyruvate + H+  (cytosol_0)
   Genes: ACZ81_RS11765

61. GTP diphosphate lyase cyclizing 3 5 cyclic GMP forming (rxn00307_c0), EC 4.6.1.1, 4.6.1.2
   GTP → PPi + H+ + cGMP  (cytosol_0)
   Genes: ACZ81_RS01835 or ACZ81_RS09175 or ACZ81_RS14140

62. ATP GTP 3 diphosphotransferase (rxn00303_c0), EC 2.7.6.5
   ATP + GTP → AMP + 2 H+ + Guanosine 5'-triphosphate,3'-diphosphate  (cytosol_0)
   Genes: ACZ81_RS00545 or ACZ81_RS03560

63. Guanosine 3'-diphosphate 5'-triphosphate 5'-phosphohydrolase (rxn02449_c0), EC 3.6.1.11, 3.6.1.40
   H2O + Guanosine 5'-triphosphate,3'-diphosphate → Phosphate + H+ + Guanosine 3',5'-bis(diphosphate)  (cytosol_0)
   Genes: ACZ81_RS02275 or ACZ81_RS04010

64. guanosine 3 5 bisdiphosphate 3 diphosphohydrolase (rxn00242_c0), EC 3.1.7.2
   H2O + Guanosine 3',5'-bis(diphosphate) → PPi + GDP  (cytosol_0)
   Genes: ACZ81_RS00545

65. ATP diphosphate lyase cyclizing 3 5 cyclic AMP forming (rxn00065_c0), EC 4.6.1.1
   ATP → PPi + H+ + cAMP  (cytosol_0)
   Genes: ACZ81_RS14140 or ACZ81_RS01835 or ACZ81_RS09175

66. Adenosine 3',5'-phosphate 5'-nucleotidohydrolase (rxn00140_c0), EC 3.1.4.17, 3.1.4.53
   H2O + cAMP ⇌ AMP + H+  (cytosol_0)
   Genes: ACZ81_RS02950

67. 2'-Deoxyadenosine 5'-monophosphate phosphohydrolase (rxn01507_c0), EC 3.1.3.5
   H2O + dAMP → Phosphate + Deoxyadenosine  (cytosol_0)
   Genes: ACZ81_RS11245 or ACZ81_RS03135 or ACZ81_RS19360

68. Deoxyadenosine aminohydrolase (rxn01858_c0), EC 3.5.4.4
   H2O + H+ + Deoxyadenosine → NH3 + Deoxyinosine  (cytosol_0)
   Genes: ACZ81_RS07830 or ACZ81_RS15165 or ACZ81_RS07870 or ACZ81_RS14300

69. GTP diphosphohydrolase diphosphate forming (rxn00301_c0), EC 3.6.1.19, 3.6.1.8
   H2O + GTP → PPi + 2 H+ + GMP  (cytosol_0)
   Genes: ACZ81_RS03565 or ACZ81_RS04510

70. 2 Deoxyguanosine 5 diphosphate oxidized thioredoxin 2 oxidoreductase (rxn05233_c0), EC 1.17.4.1
   GDP + trdrd → H2O + dGDP + trdox  (cytosol_0)
   Genes: ACZ81_RS10700 or ACZ81_RS10705

71. ATP diphosphohydrolase diphosphate forming (rxn00063_c0), EC 3.6.1.8
   H2O + ATP → PPi + AMP + 2 H+  (cytosol_0)
   Genes: ACZ81_RS03565

72. 5-Hydroxyisourate amidohydrolase (rxn04453_c0), EC 3.5.2.17
   H2O + 5-Hydroxyisourate → H+ + 5-Hydroxy-2-oxo-4-ureido-2,5-dihydro-1H-imidazole-5-carboxylate  (cytosol_0)
   Genes: ACZ81_RS07785

73. rxn04457 (rxn04457_c0)
   5-Hydroxy-2-oxo-4-ureido-2,5-dihydro-1H-imidazole-5-carboxylate → CO2 + (R)-Allantoin  (cytosol_0)
   Genes: unknown gene

74. 2 oxo 4 hydroxy 4 carboxy 5 ureidoimidazoline decarboxylase (rxn04456_c0), EC 4.1.1.-
   5-Hydroxy-2-oxo-4-ureido-2,5-dihydro-1H-imidazole-5-carboxylate → CO2 + Allantoin  (cytosol_0)
   Genes: ACZ81_RS07790

75. 5-hydroxy-2-oxo-4-ureido-2,5-dihydro-1H-imidazole-5-carboxylate carboxy-lyase [(S)-allantoin-forming] (rxn24134_c0), EC 4.1.1.97
   H+ + 5-Hydroxy-2-oxo-4-ureido-2,5-dihydro-1H-imidazole-5-carboxylate → CO2 + (S)-(+)-allantoin  (cytosol_0)
   Genes: ACZ81_RS07790

76. (S)(+)-Allantoin amidohydrolase (rxn15334_c0), EC 3.5.2.5
   H2O + (S)-(+)-allantoin → H+ + Allantoate  (cytosol_0)
   Genes: ACZ81_RS07815

77. allantoate amidinohydrolase (decarboxylating) (rxn01747_c0), EC 3.5.3.9
   H2O + 2 H+ + Allantoate → CO2 + NH3 + Ureidoglycine  (cytosol_0)
   Genes: ACZ81_RS07880

78. ATP dIDP phosphotransferase (rxn02517_c0), EC 2.7.4.6
   ATP + dIDP ⇌ ADP + dITP  (cytosol_0)
   Genes: ACZ81_RS13495

79. 2'-Deoxyinosine-5'-triphosphate pyrophosphohydrolase (rxn02518_c0), EC 3.6.1.-, 3.6.1.19
   H2O + dITP → PPi + 2 H+ + dIMP  (cytosol_0)
   Genes: ACZ81_RS04510

80. Inosine 5'-triphosphate pyrophosphohydrolase (rxn00514_c0), EC 3.6.1.-, 3.6.1.19, 3.6.1.8
   H2O + ITP → PPi + 2 H+ + IMP  (cytosol_0)
   Genes: ACZ81_RS04510 or ACZ81_RS03565

81. ATP IDP phosphotransferase (rxn00515_c0), EC 2.7.4.6
   ATP + IDP ⇌ ADP + ITP  (cytosol_0)
   Genes: ACZ81_RS13495

82. ITP phosphohydrolase (rxn00513_c0), EC 3.6.1.-, 3.6.1.15, 3.6.1.5
   H2O + ITP → Phosphate + H+ + IDP  (cytosol_0)
   Genes: ACZ81_RS19355